A KEGG organism pathway
Organism: Pantoea ananatis AJ13355 (Prokaryotes > Bacteria > Enterobacteria > Pantoea)
The steps and any description are KEGG's general ones. This genome's genes are matched to them by orthology.

Genes:
- secA (PAJ_0075): preprotein translocase subunit SecA [K03070; EC 7.4.2.8]
- secB (PAJ_3096): preprotein translocase subunit SecB [K03071]
- secD (PAJ_0291): preprotein translocase subunit SecD [K03072]
- secE (PAJ_3370): preprotein translocase subunit SecE [K03073]
- secF (PAJ_0292): preprotein translocase subunit SecF [K03074]
- secG (PAJ_3601): preprotein translocase subunit SecG [K03075]
- secY (PAJ_2826): preprotein translocase subunit SecY [K03076]
- lepB (PAJ_2185): signal peptidase I [K03100; EC 3.4.21.89]
- lspA (PAJ_0016): signal peptidase II [K03101; EC 3.4.23.36]
- ffh (PAJ_2299): signal recognition particle subunit SRP54 [K03106; EC 3.6.5.4]
- ftsY (PAJ_2949): fused signal recognition particle receptor [K03110]
- tatA (PAJ_3353): sec-independent protein translocase protein TatA [K03116]
- tatB (PAJ_3354): sec-independent protein translocase protein TatB [K03117]
- tatC (PAJ_3355): sec-independent protein translocase protein TatC [K03118]
- yajC (PAJ_0290): preprotein translocase subunit YajC [K03210]
- yidC (PAJ_3254): YidC/Oxa1 family membrane protein insertase [K03217]
- tatE (PAJ_0438): sec-independent protein translocase protein TatE [K03425]
- secM (PAJ_0074): secretion monitor [K13301]

Name of this pathway: Protein export - Pantoea ananatis AJ13355
KEGG pathway paj03060
Class: Genetic Information Processing > Folding, sorting and degradation

The protein export is the active transport of proteins from the cytoplasm to the exterior of the cell, or to the periplasmic compartment in Gram-negative bacteria. The sec dependent pathway is the general protein export system that transports newly synthesized proteins into or across the cell membrane. The translocation channel is formed from a conserved trimeric membrane protein complex, called the Sec61/SecY complex. The twin-arginine translocation (Tat) pathway is another protein transport system that transports folded proteins in bacteria, archaea, and chloroplasts. Many Tat systems comprise three functionally different membrane proteins, TatA, TatB, and TatC, but TatA and TatE seem to have overlapping functions, with TatA having by far the more important role.
